One subsystem of Psychrobacter_sp_S40_bc35_testmultiplegenomes (TheMEMOLab/SalmonMicrobialGenomeAtlas_SMGA), a genome-scale metabolic model of an organism or community that the file does not name: 7 reactions and 7 genes.
The model file names no subsystems; reactions are grouped by the subsystem or pathway that their identifiers have in BiGG, VMH, KEGG or MetaCyc, so a group may be only a fragment of its pathway.

1. UDP N acetylmuramoyl L alanyl D glutamyl L lysine alanyl D alanine, EC 6.3.2.10
   ATP + D-Alanyl-D-alanine + UDP-N-acetylmuramoyl-L-alanyl-gamma-D-glutamyl-L-lysine => H+ + ADP + Phosphate + UDP-N-acetylmuramoyl-L-alanyl-gamma-D-glutamyl-L-lysyl-D-alanyl-D-alanine  (cytosol)
   Genes: Psychrobacter_sp._S40_bc35__testmultiplegenomes.RAST.CDS.824

2. UDPMurAcoyl L Ala D gamma Glu L Lys D Ala D Ala undecaprenyl phosphate phospho N acetylmuramoyl pentapeptide transferase, EC 2.7.8.13
   UDP-N-acetylmuramoyl-L-alanyl-gamma-D-glutamyl-L-lysyl-D-alanyl-D-alanine + Undecaprenyl phosphate <=> UMP + Undecaprenyl-diphospho-N-acetylmuramoyl-L-alanyl-gamma-D-glutamyl-L-lysyl-D-alanyl-D-alanine  (cytosol)
   Genes: Psychrobacter_sp._S40_bc35__testmultiplegenomes.RAST.CDS.822 or Psychrobacter_sp._S40_bc35__testmultiplegenomes.RAST.CDS.823

3. UDP N acetyl D glucosamine N acetyl alpha D muramyloyl L Ala gamma D Glu L Lys D Ala D Ala diphosphoundecaprenol 4 beta N acetylglucosaminlytransferase, EC 2.4.1.227
   UDP-N-acetyl-D-glucosamine + Undecaprenyl-diphospho-N-acetylmuramoyl-L-alanyl-gamma-D-glutamyl-L-lysyl-D-alanyl-D-alanine <=> UDP + Undecaprenyl-diphospho-N-acetylmuramoyl-(N-acetylglucosamine)-L-alanyl-gamma-D-glutamyl-L-lysyl-D-alanyl-D-alanine  (cytosol)
   Genes: Psychrobacter_sp._S40_bc35__testmultiplegenomes.RAST.CDS.385

4. Undecaprenyl diphospho N acetylmuramoyl N acetylglucosamine L alanyl gamma D glutamyl L lysyl D alanyl D alanine ammonia ligase ADP forming, EC 6.3.5.-
   ATP + Ammonium + Undecaprenyl-diphospho-N-acetylmuramoyl-(N-acetylglucosamine)-L-alanyl-gamma-D-glutamyl-L-lysyl-D-alanyl-D-alanine => H+ + ADP + Phosphate + Undecaprenyl-diphospho-N-acetylmuramoyl-(N-acetylglucosamine)-L-alanyl-D-isoglutaminyl-L-lysyl-D-alanyl-D-alanine  (cytosol)
   Genes: Psychrobacter_sp._S40_bc35__testmultiplegenomes.RAST.CDS.2451 or Psychrobacter_sp._S40_bc35__testmultiplegenomes.RAST.CDS.2450

5. UDP N acetylmuramoyl L alanyl gamma D glutamyl meso 2 6 diaminopimeloyl D alanyl D alanine undecaprenyl phosphate phospho N acetylmuramoyl pentapeptide transferase, EC 2.7.8.13
   UDP-N-acetylmuramoyl-L-alanyl-D-glutamyl-meso-2,6-diaminopimeloyl-D-alanyl-D-alanine + Undecaprenyl phosphate <=> UMP + Undecaprenyl-diphospho-N-acetylmuramoyl-L-alanyl-D-glutamyl-meso-2,6-diaminopimeloyl-D-alanyl-D-alanine  (cytosol)
   Genes: Psychrobacter_sp._S40_bc35__testmultiplegenomes.RAST.CDS.822 or Psychrobacter_sp._S40_bc35__testmultiplegenomes.RAST.CDS.823

6. UDP N acetyl D glucosamine undecaprenyl diphospho N acetylmuramoyl L alanyl gamma D glutamyl meso 2 6 diaminopimeloyl D alanyl D alanine 4 beta N acetylglucosaminlytransferase, EC 2.4.1.227
   UDP-N-acetyl-D-glucosamine + Undecaprenyl-diphospho-N-acetylmuramoyl-L-alanyl-D-glutamyl-meso-2,6-diaminopimeloyl-D-alanyl-D-alanine <=> UDP + Undecaprenyl-diphospho-N-acetylmuramoyl-(N-acetylglucosamine)-L-ala-D-glu-meso-2,6-diaminopimeloyl-D-ala-D-ala  (cytosol)
   Genes: Psychrobacter_sp._S40_bc35__testmultiplegenomes.RAST.CDS.385

7. undecaprenyl diphosphate phosphohydrolase, EC 3.6.1.27
   H2O + Undecaprenyl diphosphate => 2 H+ + Phosphate + Undecaprenyl phosphate  (cytosol)
   Genes: Psychrobacter_sp._S40_bc35__testmultiplegenomes.RAST.CDS.326

Subsystem: Peptidoglycan biosynthesis